Citric acid cycle in Streptococcus oralis Uo5
Subsystem of AGORA 1.03 Streptococcus oralis Uo5, a genome-scale metabolic model of Streptococcus oralis Uo5. It holds 6 reactions and 3 genes.

1. fumarate reductase
   Fumarate + Menaquinol 8 -> Menaquinone 8 + Succinate  (cytosol)

2. fumarate reductase, EC 1.3.99.1
   2-Demethylmenaquinol 8 + Fumarate -> 2-Demethylmenaquinone 8 + Succinate  (cytosol)

3. fumarate reductase
   Fumarate + Ubiquinol-8 -> Ubiquinone-8 + Succinate  (cytosol)

4. malic enzyme (NAD), EC 1.1.1.38, 1.1.1.39
   (S)-malate(2-) + NAD+ -> CO2 + NADH + pyruvate  (cytosol)
   Genes: g.3717.peg.1760

5. Oxaloacetate synthase, reversible
   Citrate + CoA + H+ <-> Acetyl-CoA + H2O + Oxaloacetate  (cytosol)
   Genes: g.3717.peg.1596

6. ITP oxaloacetate carboxy lyase adding ITP phosphoenolpyruvate forming, irreversible
   ITP(3-) + Oxaloacetate -> CO2 + IDP(3-) + Phosphoenolpyruvate  (cytosol)
   Genes: g.3717.peg.1005

Genes: g.3717.peg.1760, g.3717.peg.1005, g.3717.peg.1596